# Cardiolipin Biosynthesis CL(i-13:0/a-15:0/a-21:0/i-17:0)[rac] (SMP0364350)

Organism: Homo sapiens
Category: Metabolite Pathway / Metabolic

## Summary
Cardiolipin (CL) is an important component of the inner mitochondrial membrane where it constitutes about 20% of the total lipid composition. It is essential for the optimal function of numerous enzymes that are involved in mitochondrial energy metabolism (Wikipedia). Cardiolipin biosynthesis occurs mainly in the mitochondria, but there also exists an alternative synthesis route for CDP-diacylglycerol that takes place in the endoplasmic reticulum. This second route may supplement this pathway. All membrane-localized enzymes are coloured dark green in the image. First, dihydroxyacetone phosphate (or glycerone phosphate) from glycolysis is used by the cytosolic enzyme glycerol-3-phosphate dehydrogenase [NAD(+)] to synthesize sn-glycerol 3-phosphate. Second, the mitochondrial outer membrane enzyme glycerol-3-phosphate acyltransferase esterifies an acyl-group to the sn-1 position of sn-glycerol 3-phosphate to form 1-acyl-sn-glycerol 3-phosphate (lysophosphatidic acid or LPA). Third, the enzyme 1-acyl-sn-glycerol-3-phosphate acyltransferase converts LPA into phosphatidic acid (PA or 1,2-diacyl-sn-glycerol 3-phosphate) by esterifying an acyl-group to the sn-2 position of the glycerol backbone. PA is then transferred to the inner mitochondrial membrane to continue cardiolipin synthesis. Fourth, magnesium-dependent phosphatidate cytidylyltransferase catalyzes the conversion of PA into CDP-diacylglycerol. Fifth, CDP-diacylglycerol--glycerol-3-phosphate 3-phosphatidyltransferase synthesizes phosphatidylglycerophosphate (PGP). Sixth, phosphatidylglycerophosphatase and protein-tyrosine phosphatase dephosphorylates PGP to form phosphatidylglycerol (PG). Last, cardiolipin synthase catalyzes the synthesis of cardiolipin by transferring a phosphatidyl group from a second CDP-diacylglycerol to PG. It requires a divalent metal cation cofactor.

## Reactions among these elements
1. Dihydroxyacetone phosphate + NADH => Glycerol 3-phosphate + NAD; catalysed by Glycerol-3-phosphate dehydrogenase [NAD(+)], cytoplasmic (GPD1)
2. Isotridecanoyl-CoA + Glycerol 3-phosphate => Coenzyme A + LysoPA(i-13:0/0:0); catalysed by Glycerol-3-phosphate acyltransferase (GPAM)
3. LysoPA(i-13:0/0:0) + Anteisopentadecanoyl-CoA => PA(i-13:0/a-15:0) + Coenzyme A; catalysed by 1-Acyl-sn-glycerol-3-phosphate acyltransferase epsilon (AGPAT5)
4. Cytidine triphosphate + PA(i-13:0/a-15:0) => Pyrophosphate + CDP-DG(i-13:0/a-15:0); catalysed by Phosphatidate cytidylyltransferase 2 (CDS2)
5. CDP-DG(i-13:0/a-15:0) + Glycerol 3-phosphate => PGP(i-13:0/a-15:0) + Cytidine monophosphate; catalysed by CDP-diacylglycerol--glycerol-3-phosphate 3-phosphatidyltransferase, mitochondrial (PGS1)

## Proteins
Glycerol-3-phosphate dehydrogenase [NAD(+)], cytoplasmic (GPD1, P21695); 1-Acyl-sn-glycerol-3-phosphate acyltransferase epsilon (AGPAT5, Q9NUQ2); Phosphatidate cytidylyltransferase 2 (CDS2, O95674); CDP-diacylglycerol--glycerol-3-phosphate 3-phosphatidyltransferase, mitochondrial (PGS1, Q32NB8); Phosphatidylglycerophosphatase and protein-tyrosine phosphatase 1 (PTPMT1, Q8WUK0); Cardiolipin synthase (CRLS1, Q9UJA2); Glycerol-3-phosphate acyltransferase

## Genes in the diagram
GPAM

## Metabolites
Anteisopentadecanoyl-CoA; CDP-DG(a-21:0/i-17:0); CDP-DG(i-13:0/a-15:0); Coenzyme A; Cytidine monophosphate; Cytidine triphosphate; Dihydroxyacetone phosphate; Glycerol 3-phosphate; Hydrogen Ion; Isotridecanoyl-CoA; LysoPA(i-13:0/0:0); NAD; NADH; PA(i-13:0/a-15:0); PG(16:0/16:0); PGP(i-13:0/a-15:0); Phosphate; Pyrophosphate; Water

## References
PMID 16678169, PMID 21173190, PMID 22409430, PMID 18238778, PMID 24549054, PMID 7772607, PMID 14702039, PMID 17974005